# Caprolactam degradation - Pseudoalteromonas sp. A25
KEGG pathway psaz00930
Organism: Pseudoalteromonas sp. A25 (Prokaryotes > Bacteria > other Gammaproteobacteria > Pseudoalteromonas)
Derived from the reference map by orthology, which does not show that the pathway is active here.
Class: Metabolism > Xenobiotics biodegradation and metabolism

Reactions:
* 5-Carboxy-2-pentenoyl-CoA => (3S)-3-Hydroxyadipyl-CoA. 5-Carboxy-2-pentenoyl-CoA + H2O <=> (3S)-3-Hydroxyadipyl-CoA (R06942, EC 4.2.1.17). Catalysed by 3-hydroxyacyl-CoA dehydrogenase / enoyl-CoA hydratase / 3-hydroxybutyryl-CoA epimerase: fadJ (PA25_21100); 3-hydroxyacyl-CoA dehydrogenase / enoyl-CoA hydratase / 3-hydroxybutyryl-CoA epimerase / enoyl-CoA isomerase: fadB (PA25_00100).
* (3S)-3-Hydroxyadipyl-CoA => 3-Oxoadipyl-CoA. (3S)-3-Hydroxyadipyl-CoA + NAD+ <=> 3-Oxoadipyl-CoA + NADH + H+ (R06941, EC 1.1.1.35). Catalysed by 3-hydroxyacyl-CoA dehydrogenase / enoyl-CoA hydratase / 3-hydroxybutyryl-CoA epimerase: fadJ; 3-hydroxyacyl-CoA dehydrogenase / enoyl-CoA hydratase / 3-hydroxybutyryl-CoA epimerase / enoyl-CoA isomerase: fadB.
